Pathway: Biosynthesis of secondary metabolites - Saccharothrix isguenensis
KEGG pathway sisg01110
Organism: Saccharothrix isguenensis (Prokaryotes > Bacteria > Actinomycetota > Saccharothrix)
Genes are placed on KEGG's reference pathway by orthology. The organism may not use every step.
Only part of this genome's gene assignments is listed here.
Class: Pathway map

Reactions
  Pyruvate <=> (S)-2-Acetolactate. (S)-2-Acetolactate + CO2 <=> 2 Pyruvate (R00226, EC 2.2.1.6). Catalysed by acetolactate synthase I/III small subunit: ilvN (ACRAKI_30315).
  2-Oxobutanoate <=> (S)-2-Aceto-2-hydroxybutanoate. Pyruvate + 2-Oxobutanoate <=> (S)-2-Aceto-2-hydroxybutanoate + CO2 (R08648, EC 2.2.1.6). Catalysed by acetolactate synthase I/III small subunit: ilvN.
  L-Histidinol <=> L-Histidinal. L-Histidinol + NAD+ <=> L-Histidinal + NADH + H+ (R03012, EC 1.1.1.23). Catalysed by histidinol dehydrogenase: hisD (ACRAKI_28740).
  L-Histidinal <=> L-Histidine. L-Histidinal + H2O + NAD+ <=> L-Histidine + NADH + H+ (R01163, EC 1.1.1.23). Catalysed by histidinol dehydrogenase: hisD.
  L-Glutamate <=> L-Glutamyl-tRNA(Glu). tRNA(Glu) + L-Glutamate + ATP <=> L-Glutamyl-tRNA(Glu) + Diphosphate + AMP (R05578, EC 6.1.1.17). Catalysed by glutamyl-tRNA synthetase: gltX (ACRAKI_30250).
  Glycine <=> Ammonia. Glycine + Tetrahydrofolate + NAD+ <=> 5,10-Methylenetetrahydrofolate + Ammonia + CO2 + NADH + H+ (R01221, EC 1.4.1.27). Catalysed by dihydrolipoyl dehydrogenase: lpdA (ACRAKI_07530), lpdA (ACRAKI_31080).
  2-C-Methyl-D-erythritol 2,4-cyclodiphosphate <=> 1-Hydroxy-2-methyl-2-butenyl 4-diphosphate. 2-C-Methyl-D-erythritol 2,4-cyclodiphosphate + 2 Reduced ferredoxin <=> 1-Hydroxy-2-methyl-2-butenyl 4-diphosphate + H2O + 2 Oxidized ferredoxin (R08689, EC 1.17.7.1). Catalysed by (E)-4-hydroxy-3-methylbut-2-enyl-diphosphate synthase: ispG (ACRAKI_29685).
  2-C-Methyl-D-erythritol 2,4-cyclodiphosphate <=> 1-Hydroxy-2-methyl-2-butenyl 4-diphosphate. 1-Hydroxy-2-methyl-2-butenyl 4-diphosphate + H2O + Oxidized flavodoxin <=> 2-C-Methyl-D-erythritol 2,4-cyclodiphosphate + Reduced flavodoxin (R10859, EC 1.17.7.3). Catalysed by (E)-4-hydroxy-3-methylbut-2-enyl-diphosphate synthase: ispG.
  L-Methionine <=> S-Adenosyl-L-methionine. Orthophosphate + Diphosphate + S-Adenosyl-L-methionine <=> ATP + L-Methionine + H2O (R00177, EC 2.5.1.6). Catalysed by S-adenosylmethionine synthetase: metK (ACRAKI_26150).
  2-Dehydro-3-deoxy-D-arabino-heptonate 7-phosphate <=> 3-Dehydroquinate. 2-Dehydro-3-deoxy-D-arabino-heptonate 7-phosphate <=> 3-Dehydroquinate + Orthophosphate (R03083, EC 4.2.3.4). Catalysed by 3-dehydroquinate synthase: aroB (ACRAKI_26245).
  L-Glutamine <=> Carbamoyl phosphate. 2 ATP + L-Glutamine + HCO3- + H2O <=> 2 ADP + Orthophosphate + L-Glutamate + Carbamoyl phosphate (R00575, EC 6.3.5.5). Catalysed by carbamoyl-phosphate synthase large subunit: carB (ACRAKI_26180).
  dTDP-glucose <=> dTDP-4-oxo-6-deoxy-D-glucose. dTDP-glucose <=> dTDP-4-oxo-6-deoxy-D-glucose + H2O (R06513, EC 4.2.1.46). Catalysed by dTDP-glucose 4,6-dehydratase: rfbB (ACRAKI_32355).
  alpha-Isopropylmalate <=> 2-Isopropylmaleate. alpha-Isopropylmalate <=> 2-Isopropylmaleate + H2O (R03968, EC 4.2.1.33). Catalysed by 3-isopropylmalate/(R)-2-methylmalate dehydratase small subunit: leuD (ACRAKI_21380), leuD (ACRAKI_30220).
  (2R,3S)-3-Isopropylmalate <=> 2-Isopropylmaleate. (2R,3S)-3-Isopropylmalate <=> 2-Isopropylmaleate + H2O (R04001, EC 4.2.1.33). Catalysed by 3-isopropylmalate/(R)-2-methylmalate dehydratase small subunit: leuD.
  Ultra-long-chain mono-unsaturated trans-2-enoyl-[acyl-carrier protein] <=> Ultra-long-chain mono-unsaturated acyl-[acyl-carrier protein]. Ultra-long-chain mono-unsaturated acyl-[acyl-carrier protein] + NAD+ <=> Ultra-long-chain mono-unsaturated trans-2-enoyl-[acyl-carrier protein] + NADH + H+ (R13269, EC 1.3.1.118). Catalysed by meromycolic acid enoyl-[acyl-carrier protein] reductase: fabI (ACRAKI_24590).
  Ultra-long-chain di-unsaturated trans-2-enoyl-[acyl-carrier protein] <=> Ultra-long-chain di-unsaturated acyl-[acyl-carrier protein]. Ultra-long-chain di-unsaturated acyl-[acyl-carrier protein] + NAD+ <=> Ultra-long-chain di-unsaturated trans-2-enoyl-[acyl-carrier protein] + NADH + H+ (R13273, EC 1.3.1.118). Catalysed by meromycolic acid enoyl-[acyl-carrier protein] reductase: fabI.
  Acetate <=> Acetyl-CoA. ATP + Acetate + CoA <=> AMP + Diphosphate + Acetyl-CoA (R00235, EC 6.2.1.1). Catalysed by acetyl-CoA synthetase: acs (ACRAKI_01440).
  Pyruvate <=> Phosphoenolpyruvate. ATP + Pyruvate <=> ADP + Phosphoenolpyruvate (R00200, EC 2.7.1.40). Catalysed by pyruvate kinase: pyk (ACRAKI_28545).
  Pyruvate <=> Acetyl-CoA. Pyruvate + CoA + NAD+ <=> Acetyl-CoA + CO2 + NADH + H+ (R00209, EC 1.2.1.104). Catalysed by pyruvate dehydrogenase E1 component: aceE (ACRAKI_07440); dihydrolipoyl dehydrogenase: lpdA.
  Sinapyl alcohol <=> Syringyl lignin (R03919, EC 1.11.1.21). Catalysed by catalase-peroxidase: katG (ACRAKI_09795).
  Coniferyl alcohol <=> Guaiacyl lignin (R02596, EC 1.11.1.21). Catalysed by catalase-peroxidase: katG.
  4-Coumaryl alcohol <=> p-Hydroxyphenyl lignin (R04007, EC 1.11.1.21). Catalysed by catalase-peroxidase: katG.
  2-Oxoglutarate <=> Succinyl-CoA. 2-Oxoglutarate + CoA + NAD+ <=> Succinyl-CoA + CO2 + NADH + H+ (R08549, EC 1.2.1.105). Catalysed by dihydrolipoyl dehydrogenase: lpdA.
  L-Glutamate <=> 2-Oxoglutarate. 2 L-Glutamate + NADP+ <=> L-Glutamine + 2-Oxoglutarate + NADPH + H+ (R00114, EC 1.4.1.13). Catalysed by glutamate synthase (NADPH) large chain: gltB (ACRAKI_14695), gltB (ACRAKI_28590).
  N-Acetyl-L-glutamate <=> N-Acetyl-L-glutamate 5-phosphate. ATP + N-Acetyl-L-glutamate <=> ADP + N-Acetyl-L-glutamate 5-phosphate (R02649, EC 2.7.2.8). Catalysed by acetylglutamate kinase: argB (ACRAKI_27460).
  L-Serine <=> O-Phospho-L-serine. O-Phospho-L-serine + H2O <=> L-Serine + Orthophosphate (R00582, EC 3.1.3.3). Catalysed by phosphoserine phosphatase: serB (ACRAKI_05625).
  Ammonia <=> L-Glutamine. L-Glutamine + H2O <=> L-Glutamate + Ammonia (R00256, EC 3.5.1.2, 6.3.5.5). Catalysed by carbamoyl-phosphate synthase large subunit: carB; phosphoribosylformylglycinamidine synthase subunit PurQ / glutaminase: purQ (ACRAKI_35190).
  ATP + Glycerol <=> ADP + sn-Glycerol 3-phosphate (R00847, EC 2.7.1.30). Catalysed by glycerol kinase: glpK (ACRAKI_32580).
  ADP <=> ATP. ATP + NDP <=> ADP + Nucleoside triphosphate (R00331, EC 2.7.4.6). Catalysed by nucleoside-diphosphate kinase: ndk (ACRAKI_06635).
  N-Acetyl-L-glutamate 5-semialdehyde <=> N-Acetyl-L-glutamate 5-phosphate. N-Acetyl-L-glutamate 5-semialdehyde + Orthophosphate + NADP+ <=> N-Acetyl-L-glutamate 5-phosphate + NADPH + H+ (R03443, EC 1.2.1.38). Catalysed by N-acetyl-gamma-glutamyl-phosphate reductase: argC (ACRAKI_27470).
  D-Glyceraldehyde 3-phosphate <=> Glycerone phosphate (R01015, EC 5.3.1.1). Catalysed by triosephosphate isomerase (TIM): tpiA (ACRAKI_25980).
  D-Glyceraldehyde 3-phosphate <=> 3-Phospho-D-glyceroyl phosphate. D-Glyceraldehyde 3-phosphate + Orthophosphate + NAD+ <=> 3-Phospho-D-glyceroyl phosphate + NADH + H+ (R01061, EC 1.2.1.12). Catalysed by glyceraldehyde 3-phosphate dehydrogenase (phosphorylating): gap (ACRAKI_25990).
  2-Oxoadipate <=> Glutaryl-CoA. 2-Oxoadipate + CoA + NAD+ <=> Glutaryl-CoA + CO2 + NADH + H+ (R01933, EC 1.2.1.-). Catalysed by dihydrolipoyl dehydrogenase: lpdA.
  beta-D-Glucose 6-phosphate <=> D-Glucono-1,5-lactone 6-phosphate. beta-D-Glucose 6-phosphate + NADP+ <=> D-Glucono-1,5-lactone 6-phosphate + NADPH + H+ (R02736, EC 1.1.1.363, 1.1.1.49). Catalysed by glucose-6-phosphate 1-dehydrogenase: zwf (ACRAKI_25935).
  6-Phospho-D-gluconate <=> D-Ribulose 5-phosphate. 6-Phospho-D-gluconate + NADP+ <=> D-Ribulose 5-phosphate + CO2 + NADPH + H+ (R01528, EC 1.1.1.44). Catalysed by 6-phosphogluconate dehydrogenase: gnd (ACRAKI_00015).
  6-Phospho-D-gluconate <=> D-Ribulose 5-phosphate. 6-Phospho-D-gluconate + NAD+ <=> D-Ribulose 5-phosphate + CO2 + NADH + H+ (R10221, EC 1.1.1.343). Catalysed by 6-phosphogluconate dehydrogenase: gnd.
  beta-D-Glucose 6-phosphate <=> D-Glucono-1,5-lactone 6-phosphate. beta-D-Glucose 6-phosphate + NAD+ <=> D-Glucono-1,5-lactone 6-phosphate + NADH + H+ (R10907, EC 1.1.1.363). Catalysed by glucose-6-phosphate 1-dehydrogenase: zwf.
  D-Glucose 6-phosphate <=> 1D-myo-Inositol 3-phosphate (R07324, EC 5.5.1.4). Catalysed by myo-inositol-1-phosphate synthase: ACRAKI_35975.
  Starch <=> D-Glucose 1-phosphate. Starch + Orthophosphate <=> Amylose + D-Glucose 1-phosphate (R02111, EC 2.4.1.1). Catalysed by 4-alpha-glucanotransferase: malQ (ACRAKI_25565).
  Succinate <=> Succinyl-CoA. ATP + Succinate + CoA <=> ADP + Orthophosphate + Succinyl-CoA (R00405, EC 6.2.1.5). Catalysed by succinyl-CoA synthetase alpha subunit: sucD (ACRAKI_33170); succinyl-CoA synthetase beta subunit: sucC (ACRAKI_33175).
  Xanthosine 5'-phosphate <=> Xanthine. Xanthosine 5'-phosphate + Diphosphate <=> Xanthine + 5-Phospho-alpha-D-ribose 1-diphosphate (R02142, EC 2.4.2.8). Catalysed by hypoxanthine phosphoribosyltransferase: hpt (ACRAKI_01650).
  Sulfate <=> Adenylyl sulfate. ATP + Sulfate <=> Diphosphate + Adenylyl sulfate (R00529, EC 2.7.7.4). Catalysed by sulfate adenylyltransferase subunit 2: cysD (ACRAKI_06930), cysD (ACRAKI_17070).
  5-Phosphoribosylamine <=> 5-Phospho-alpha-D-ribose 1-diphosphate. 5-Phosphoribosylamine + Diphosphate + L-Glutamate <=> L-Glutamine + 5-Phospho-alpha-D-ribose 1-diphosphate + H2O (R01072, EC 2.4.2.14). Catalysed by amidophosphoribosyltransferase: purF (ACRAKI_35085).
  5'-Phosphoribosyl-N-formylglycinamide <=> 2-(Formamido)-N1-(5'-phosphoribosyl)acetamidine. ATP + 5'-Phosphoribosyl-N-formylglycinamide + L-Glutamine + H2O <=> ADP + Orthophosphate + 2-(Formamido)-N1-(5'-phosphoribosyl)acetamidine + L-Glutamate (R04463, EC 6.3.5.3). Catalysed by phosphoribosylformylglycinamidine synthase subunit PurS: purS (ACRAKI_35195); phosphoribosylformylglycinamidine synthase subunit PurQ / glutaminase: purQ; phosphoribosylformylglycinamidine synthase subunit PurL: purL (ACRAKI_35185).
  2-(Formamido)-N1-(5'-phosphoribosyl)acetamidine <=> Aminoimidazole ribotide. ATP + 2-(Formamido)-N1-(5'-phosphoribosyl)acetamidine <=> ADP + Orthophosphate + Aminoimidazole ribotide (R04208, EC 6.3.3.1). Catalysed by phosphoribosylformylglycinamidine cyclo-ligase: purM (ACRAKI_35080).
  1-(5'-Phosphoribosyl)-5-amino-4-(N-succinocarboxamide)-imidazole <=> 1-(5'-Phosphoribosyl)-5-amino-4-imidazolecarboxamide. 1-(5'-Phosphoribosyl)-5-amino-4-(N-succinocarboxamide)-imidazole <=> Fumarate + 1-(5'-Phosphoribosyl)-5-amino-4-imidazolecarboxamide (R04559, EC 4.3.2.2). Catalysed by adenylosuccinate lyase: purB (ACRAKI_35240).
  Butanoyl-CoA <=> Crotonoyl-CoA. Butanoyl-CoA + NADP+ <=> Crotonoyl-CoA + NADPH + H+ (R09738, EC 1.3.1.86). Catalysed by crotonyl-CoA reductase: ccrA (ACRAKI_30830).
  Links Very-long-chain acyl-[acyl-carrier protein] and Very-long-chain trans-2-enoyl-[acyl-carrier protein]. Very-long-chain acyl-[acyl-carrier protein] + NAD+ <=> Very-long-chain trans-2-enoyl-[acyl-carrier protein] + NADH + H+ (R13265, EC 1.3.1.118). Catalysed by meromycolic acid enoyl-[acyl-carrier protein] reductase: fabI.
  (S)-3-Methyl-2-oxopentanoic acid + Enzyme N6-(lipoyl)lysine <=> [Dihydrolipoyllysine-residue (2-methylpropanoyl)transferase] S-(2-methylbutanoyl)dihydrolipoyllysine + CO2 (R04225, EC 1.2.4.4). Catalysed by 2-oxoisovalerate dehydrogenase E1 component subunit alpha: pdhA (ACRAKI_14750), pdhA (ACRAKI_35770).
  Enzyme N6-(dihydrolipoyl)lysine + NAD+ <=> Enzyme N6-(lipoyl)lysine + NADH + H+ (R07618, EC 1.8.1.4). Catalysed by dihydrolipoyl dehydrogenase: lpdA.
  Long-chain acyl-[acyl-carrier protein] + NAD+ <=> Long-chain trans-2-enoyl-[acyl-carrier protein] + NADH + H+ (R13261, EC 1.3.1.118). Catalysed by meromycolic acid enoyl-[acyl-carrier protein] reductase: fabI.

Modules complete in this genome
  Ornithine-ammonia cycle (M00978)
